Merged_Matrix_Aarash_Sampling (opencobra/cobratoolbox): Reactions with no subsystem (part 95 of 165)
Organism: Escherichia coli str. K-12 substr. MG1655
21493 reactions and 207 genes.

reaction | equation | compartment | EC | gene rule | PMID
b4007_RNA_9_modif_2 | b4007_RNA_9_MeT_16S_966 → MeT_16S_966_inact + S-Adenosyl-L-homocysteine + b4007_RNA_10 + H+ | several | - | - | -
b2591_RNA_8_modif_1 | MeT_16S_527 + amet + b2591_RNA_8 ⇌ b2591_RNA_8_MeT_16S_527 | several | - | - | -
b2591_RNA_8_modif_2 | b2591_RNA_8_MeT_16S_527 → MeT_16S_527_inact + S-Adenosyl-L-homocysteine + b2591_RNA_9 + H+ | several | - | - | -
b2591_v1_RNA_8_modif_1 | MeT_16S_527 + amet + b2591_v1_RNA_8 ⇌ b2591_v1_RNA_8_MeT_16S_527 | several | - | - | -
b2591_v1_RNA_8_modif_2 | b2591_v1_RNA_8_MeT_16S_527 → MeT_16S_527_inact + S-Adenosyl-L-homocysteine + b2591_v1_RNA_9 + H+ | several | - | - | -
b3278_RNA_8_modif_1 | MeT_16S_527 + amet + b3278_RNA_8 ⇌ b3278_RNA_8_MeT_16S_527 | several | - | - | -
b3278_RNA_8_modif_2 | b3278_RNA_8_MeT_16S_527 → MeT_16S_527_inact + S-Adenosyl-L-homocysteine + b3278_RNA_9 + H+ | several | - | - | -
b3278_v1_RNA_8_modif_1 | MeT_16S_527 + amet + b3278_v1_RNA_8 ⇌ b3278_v1_RNA_8_MeT_16S_527 | several | - | - | -
b3278_v1_RNA_8_modif_2 | b3278_v1_RNA_8_MeT_16S_527 → MeT_16S_527_inact + S-Adenosyl-L-homocysteine + b3278_v1_RNA_9 + H+ | several | - | - | -
b3756_RNA_8_modif_1 | MeT_16S_527 + amet + b3756_RNA_8 ⇌ b3756_RNA_8_MeT_16S_527 | several | - | - | -
b3756_RNA_8_modif_2 | b3756_RNA_8_MeT_16S_527 → MeT_16S_527_inact + S-Adenosyl-L-homocysteine + b3756_RNA_9 + H+ | several | - | - | -
b3756_v1_RNA_8_modif_1 | MeT_16S_527 + amet + b3756_v1_RNA_8 ⇌ b3756_v1_RNA_8_MeT_16S_527 | several | - | - | -
b3756_v1_RNA_8_modif_2 | b3756_v1_RNA_8_MeT_16S_527 → MeT_16S_527_inact + S-Adenosyl-L-homocysteine + b3756_v1_RNA_9 + H+ | several | - | - | -
b3851_RNA_8_modif_1 | MeT_16S_527 + amet + b3851_RNA_8 ⇌ b3851_RNA_8_MeT_16S_527 | several | - | - | -
b3851_RNA_8_modif_2 | b3851_RNA_8_MeT_16S_527 → MeT_16S_527_inact + S-Adenosyl-L-homocysteine + b3851_RNA_9 + H+ | several | - | - | -
b3968_RNA_8_modif_1 | MeT_16S_527 + amet + b3968_RNA_8 ⇌ b3968_RNA_8_MeT_16S_527 | several | - | - | -
b3968_RNA_8_modif_2 | b3968_RNA_8_MeT_16S_527 → MeT_16S_527_inact + S-Adenosyl-L-homocysteine + b3968_RNA_9 + H+ | several | - | - | -
b3968_v1_RNA_8_modif_1 | MeT_16S_527 + amet + b3968_v1_RNA_8 ⇌ b3968_v1_RNA_8_MeT_16S_527 | several | - | - | -
b3968_v1_RNA_8_modif_2 | b3968_v1_RNA_8_MeT_16S_527 → MeT_16S_527_inact + S-Adenosyl-L-homocysteine + b3968_v1_RNA_9 + H+ | several | - | - | -
b4007_RNA_8_modif_1 | MeT_16S_527 + amet + b4007_RNA_8 ⇌ b4007_RNA_8_MeT_16S_527 | several | - | - | -
b4007_RNA_8_modif_2 | b4007_RNA_8_MeT_16S_527 → MeT_16S_527_inact + S-Adenosyl-L-homocysteine + b4007_RNA_9 + H+ | several | - | - | -
b2591_RNA_7_modif_1 | RsuA_mono + b2591_RNA_7 ⇌ b2591_RNA_7_RsuA_mono | several | - | - | -
b2591_RNA_7_modif_2 | b2591_RNA_7_RsuA_mono → RsuA_mono_inact + b2591_RNA_8 | several | - | - | -
b2591_v1_RNA_7_modif_1 | RsuA_mono + b2591_v1_RNA_7 ⇌ b2591_v1_RNA_7_RsuA_mono | several | - | - | -
b2591_v1_RNA_7_modif_2 | b2591_v1_RNA_7_RsuA_mono → RsuA_mono_inact + b2591_v1_RNA_8 | several | - | - | -
b3278_RNA_7_modif_1 | RsuA_mono + b3278_RNA_7 ⇌ b3278_RNA_7_RsuA_mono | several | - | - | -
b3278_RNA_7_modif_2 | b3278_RNA_7_RsuA_mono → RsuA_mono_inact + b3278_RNA_8 | several | - | - | -
b3278_v1_RNA_7_modif_1 | RsuA_mono + b3278_v1_RNA_7 ⇌ b3278_v1_RNA_7_RsuA_mono | several | - | - | -
b3278_v1_RNA_7_modif_2 | b3278_v1_RNA_7_RsuA_mono → RsuA_mono_inact + b3278_v1_RNA_8 | several | - | - | -
b3756_RNA_7_modif_1 | RsuA_mono + b3756_RNA_7 ⇌ b3756_RNA_7_RsuA_mono | several | - | - | -
b3756_RNA_7_modif_2 | b3756_RNA_7_RsuA_mono → RsuA_mono_inact + b3756_RNA_8 | several | - | - | -
b3756_v1_RNA_7_modif_1 | RsuA_mono + b3756_v1_RNA_7 ⇌ b3756_v1_RNA_7_RsuA_mono | several | - | - | -
b3756_v1_RNA_7_modif_2 | b3756_v1_RNA_7_RsuA_mono → RsuA_mono_inact + b3756_v1_RNA_8 | several | - | - | -
b3851_RNA_7_modif_1 | RsuA_mono + b3851_RNA_7 ⇌ b3851_RNA_7_RsuA_mono | several | - | - | -
b3851_RNA_7_modif_2 | b3851_RNA_7_RsuA_mono → RsuA_mono_inact + b3851_RNA_8 | several | - | - | -
b3968_RNA_7_modif_1 | RsuA_mono + b3968_RNA_7 ⇌ b3968_RNA_7_RsuA_mono | several | - | - | -
b3968_RNA_7_modif_2 | b3968_RNA_7_RsuA_mono → RsuA_mono_inact + b3968_RNA_8 | several | - | - | -
b3968_v1_RNA_7_modif_1 | RsuA_mono + b3968_v1_RNA_7 ⇌ b3968_v1_RNA_7_RsuA_mono | several | - | - | -
b3968_v1_RNA_7_modif_2 | b3968_v1_RNA_7_RsuA_mono → RsuA_mono_inact + b3968_v1_RNA_8 | several | - | - | -
b4007_RNA_7_modif_1 | RsuA_mono + b4007_RNA_7 ⇌ b4007_RNA_7_RsuA_mono | several | - | - | -
b4007_RNA_7_modif_2 | b4007_RNA_7_RsuA_mono → RsuA_mono_inact + b4007_RNA_8 | several | - | - | -
b0201_v1_RNA_5_modif_1 | KsgA_mono + 2 amet + b0201_v1_RNA_5 ⇌ b0201_v1_RNA_5_KsgA_mono | several | - | - | -
b0201_v1_RNA_5_modif_2 | b0201_v1_RNA_5_KsgA_mono → KsgA_mono_inact + 2 S-Adenosyl-L-homocysteine + b0201_v1_RNA_6 + 2 H+ | several | - | - | -
b0201_v1_RNA_6_modif_1 | KsgA_mono + 2 amet + b0201_v1_RNA_6 ⇌ b0201_v1_RNA_6_KsgA_mono | several | - | - | -
b0201_v1_RNA_6_modif_2 | b0201_v1_RNA_6_KsgA_mono → KsgA_mono_inact + 2 S-Adenosyl-L-homocysteine + b0201_v1_RNA_7 + 2 H+ | several | - | - | -
b2591_RNA_5_modif_1 | KsgA_mono + 2 amet + b2591_RNA_5 ⇌ b2591_RNA_5_KsgA_mono | several | - | - | -
b2591_RNA_5_modif_2 | b2591_RNA_5_KsgA_mono → KsgA_mono_inact + 2 S-Adenosyl-L-homocysteine + b2591_RNA_6 + 2 H+ | several | - | - | -
b2591_RNA_6_modif_1 | KsgA_mono + 2 amet + b2591_RNA_6 ⇌ b2591_RNA_6_KsgA_mono | several | - | - | -
b2591_RNA_6_modif_2 | b2591_RNA_6_KsgA_mono → KsgA_mono_inact + 2 S-Adenosyl-L-homocysteine + b2591_RNA_7 + 2 H+ | several | - | - | -
b2591_v1_RNA_5_modif_1 | KsgA_mono + 2 amet + b2591_v1_RNA_5 ⇌ b2591_v1_RNA_5_KsgA_mono | several | - | - | -
b2591_v1_RNA_5_modif_2 | b2591_v1_RNA_5_KsgA_mono → KsgA_mono_inact + 2 S-Adenosyl-L-homocysteine + b2591_v1_RNA_6 + 2 H+ | several | - | - | -
b2591_v1_RNA_6_modif_1 | KsgA_mono + 2 amet + b2591_v1_RNA_6 ⇌ b2591_v1_RNA_6_KsgA_mono | several | - | - | -
b2591_v1_RNA_6_modif_2 | b2591_v1_RNA_6_KsgA_mono → KsgA_mono_inact + 2 S-Adenosyl-L-homocysteine + b2591_v1_RNA_7 + 2 H+ | several | - | - | -
b3278_RNA_5_modif_1 | KsgA_mono + 2 amet + b3278_RNA_5 ⇌ b3278_RNA_5_KsgA_mono | several | - | - | -
b3278_RNA_5_modif_2 | b3278_RNA_5_KsgA_mono → KsgA_mono_inact + 2 S-Adenosyl-L-homocysteine + b3278_RNA_6 + 2 H+ | several | - | - | -
b3278_RNA_6_modif_1 | KsgA_mono + 2 amet + b3278_RNA_6 ⇌ b3278_RNA_6_KsgA_mono | several | - | - | -
b3278_RNA_6_modif_2 | b3278_RNA_6_KsgA_mono → KsgA_mono_inact + 2 S-Adenosyl-L-homocysteine + b3278_RNA_7 + 2 H+ | several | - | - | -
b3278_v1_RNA_5_modif_1 | KsgA_mono + 2 amet + b3278_v1_RNA_5 ⇌ b3278_v1_RNA_5_KsgA_mono | several | - | - | -
b3278_v1_RNA_5_modif_2 | b3278_v1_RNA_5_KsgA_mono → KsgA_mono_inact + 2 S-Adenosyl-L-homocysteine + b3278_v1_RNA_6 + 2 H+ | several | - | - | -
b3278_v1_RNA_6_modif_1 | KsgA_mono + 2 amet + b3278_v1_RNA_6 ⇌ b3278_v1_RNA_6_KsgA_mono | several | - | - | -
b3278_v1_RNA_6_modif_2 | b3278_v1_RNA_6_KsgA_mono → KsgA_mono_inact + 2 S-Adenosyl-L-homocysteine + b3278_v1_RNA_7 + 2 H+ | several | - | - | -
b3756_RNA_5_modif_1 | KsgA_mono + 2 amet + b3756_RNA_5 ⇌ b3756_RNA_5_KsgA_mono | several | - | - | -
b3756_RNA_5_modif_2 | b3756_RNA_5_KsgA_mono → KsgA_mono_inact + 2 S-Adenosyl-L-homocysteine + b3756_RNA_6 + 2 H+ | several | - | - | -
b3756_RNA_6_modif_1 | KsgA_mono + 2 amet + b3756_RNA_6 ⇌ b3756_RNA_6_KsgA_mono | several | - | - | -
b3756_RNA_6_modif_2 | b3756_RNA_6_KsgA_mono → KsgA_mono_inact + 2 S-Adenosyl-L-homocysteine + b3756_RNA_7 + 2 H+ | several | - | - | -
b3756_v1_RNA_5_modif_1 | KsgA_mono + 2 amet + b3756_v1_RNA_5 ⇌ b3756_v1_RNA_5_KsgA_mono | several | - | - | -
b3756_v1_RNA_5_modif_2 | b3756_v1_RNA_5_KsgA_mono → KsgA_mono_inact + 2 S-Adenosyl-L-homocysteine + b3756_v1_RNA_6 + 2 H+ | several | - | - | -
b3756_v1_RNA_6_modif_1 | KsgA_mono + 2 amet + b3756_v1_RNA_6 ⇌ b3756_v1_RNA_6_KsgA_mono | several | - | - | -
b3756_v1_RNA_6_modif_2 | b3756_v1_RNA_6_KsgA_mono → KsgA_mono_inact + 2 S-Adenosyl-L-homocysteine + b3756_v1_RNA_7 + 2 H+ | several | - | - | -
b3851_RNA_5_modif_1 | KsgA_mono + 2 amet + b3851_RNA_5 ⇌ b3851_RNA_5_KsgA_mono | several | - | - | -
b3851_RNA_5_modif_2 | b3851_RNA_5_KsgA_mono → KsgA_mono_inact + 2 S-Adenosyl-L-homocysteine + b3851_RNA_6 + 2 H+ | several | - | - | -
b3851_RNA_6_modif_1 | KsgA_mono + 2 amet + b3851_RNA_6 ⇌ b3851_RNA_6_KsgA_mono | several | - | - | -
b3851_RNA_6_modif_2 | b3851_RNA_6_KsgA_mono → KsgA_mono_inact + 2 S-Adenosyl-L-homocysteine + b3851_RNA_7 + 2 H+ | several | - | - | -
b3968_RNA_5_modif_1 | KsgA_mono + 2 amet + b3968_RNA_5 ⇌ b3968_RNA_5_KsgA_mono | several | - | - | -
b3968_RNA_5_modif_2 | b3968_RNA_5_KsgA_mono → KsgA_mono_inact + 2 S-Adenosyl-L-homocysteine + b3968_RNA_6 + 2 H+ | several | - | - | -
b3968_RNA_6_modif_1 | KsgA_mono + 2 amet + b3968_RNA_6 ⇌ b3968_RNA_6_KsgA_mono | several | - | - | -
b3968_RNA_6_modif_2 | b3968_RNA_6_KsgA_mono → KsgA_mono_inact + 2 S-Adenosyl-L-homocysteine + b3968_RNA_7 + 2 H+ | several | - | - | -
b3968_v1_RNA_5_modif_1 | KsgA_mono + 2 amet + b3968_v1_RNA_5 ⇌ b3968_v1_RNA_5_KsgA_mono | several | - | - | -
b3968_v1_RNA_5_modif_2 | b3968_v1_RNA_5_KsgA_mono → KsgA_mono_inact + 2 S-Adenosyl-L-homocysteine + b3968_v1_RNA_6 + 2 H+ | several | - | - | -
b3968_v1_RNA_6_modif_1 | KsgA_mono + 2 amet + b3968_v1_RNA_6 ⇌ b3968_v1_RNA_6_KsgA_mono | several | - | - | -
b3968_v1_RNA_6_modif_2 | b3968_v1_RNA_6_KsgA_mono → KsgA_mono_inact + 2 S-Adenosyl-L-homocysteine + b3968_v1_RNA_7 + 2 H+ | several | - | - | -
b4007_RNA_5_modif_1 | KsgA_mono + 2 amet + b4007_RNA_5 ⇌ b4007_RNA_5_KsgA_mono | several | - | - | -
b4007_RNA_5_modif_2 | b4007_RNA_5_KsgA_mono → KsgA_mono_inact + 2 S-Adenosyl-L-homocysteine + b4007_RNA_6 + 2 H+ | several | - | - | -
b4007_RNA_6_modif_1 | KsgA_mono + 2 amet + b4007_RNA_6 ⇌ b4007_RNA_6_KsgA_mono | several | - | - | -
b4007_RNA_6_modif_2 | b4007_RNA_6_KsgA_mono → KsgA_mono_inact + 2 S-Adenosyl-L-homocysteine + b4007_RNA_7 + 2 H+ | several | - | - | -
b2591_RNA_4_modif_1 | MeT_16S_1516 + amet + b2591_RNA_4 ⇌ b2591_RNA_4_MeT_16S_1516 | several | - | - | -
b2591_RNA_4_modif_2 | b2591_RNA_4_MeT_16S_1516 → MeT_16S_1516_inact + S-Adenosyl-L-homocysteine + b2591_RNA_5 + H+ | several | - | - | -
b2591_v1_RNA_4_modif_1 | MeT_16S_1516 + amet + b2591_v1_RNA_4 ⇌ b2591_v1_RNA_4_MeT_16S_1516 | several | - | - | -
b2591_v1_RNA_4_modif_2 | b2591_v1_RNA_4_MeT_16S_1516 → MeT_16S_1516_inact + S-Adenosyl-L-homocysteine + b2591_v1_RNA_5 + H+ | several | - | - | -
b3278_RNA_4_modif_1 | MeT_16S_1516 + amet + b3278_RNA_4 ⇌ b3278_RNA_4_MeT_16S_1516 | several | - | - | -
b3278_RNA_4_modif_2 | b3278_RNA_4_MeT_16S_1516 → MeT_16S_1516_inact + S-Adenosyl-L-homocysteine + b3278_RNA_5 + H+ | several | - | - | -
b3278_v1_RNA_4_modif_1 | MeT_16S_1516 + amet + b3278_v1_RNA_4 ⇌ b3278_v1_RNA_4_MeT_16S_1516 | several | - | - | -
b3278_v1_RNA_4_modif_2 | b3278_v1_RNA_4_MeT_16S_1516 → MeT_16S_1516_inact + S-Adenosyl-L-homocysteine + b3278_v1_RNA_5 + H+ | several | - | - | -
b3756_RNA_4_modif_1 | MeT_16S_1516 + amet + b3756_RNA_4 ⇌ b3756_RNA_4_MeT_16S_1516 | several | - | - | -
b3756_RNA_4_modif_2 | b3756_RNA_4_MeT_16S_1516 → MeT_16S_1516_inact + S-Adenosyl-L-homocysteine + b3756_RNA_5 + H+ | several | - | - | -
b3756_v1_RNA_4_modif_1 | MeT_16S_1516 + amet + b3756_v1_RNA_4 ⇌ b3756_v1_RNA_4_MeT_16S_1516 | several | - | - | -
b3756_v1_RNA_4_modif_2 | b3756_v1_RNA_4_MeT_16S_1516 → MeT_16S_1516_inact + S-Adenosyl-L-homocysteine + b3756_v1_RNA_5 + H+ | several | - | - | -
b3851_RNA_4_modif_1 | MeT_16S_1516 + amet + b3851_RNA_4 ⇌ b3851_RNA_4_MeT_16S_1516 | several | - | - | -
b3851_RNA_4_modif_2 | b3851_RNA_4_MeT_16S_1516 → MeT_16S_1516_inact + S-Adenosyl-L-homocysteine + b3851_RNA_5 + H+ | several | - | - | -
b3968_RNA_4_modif_1 | MeT_16S_1516 + amet + b3968_RNA_4 ⇌ b3968_RNA_4_MeT_16S_1516 | several | - | - | -
b3968_RNA_4_modif_2 | b3968_RNA_4_MeT_16S_1516 → MeT_16S_1516_inact + S-Adenosyl-L-homocysteine + b3968_RNA_5 + H+ | several | - | - | -
b3968_v1_RNA_4_modif_1 | MeT_16S_1516 + amet + b3968_v1_RNA_4 ⇌ b3968_v1_RNA_4_MeT_16S_1516 | several | - | - | -
b3968_v1_RNA_4_modif_2 | b3968_v1_RNA_4_MeT_16S_1516 → MeT_16S_1516_inact + S-Adenosyl-L-homocysteine + b3968_v1_RNA_5 + H+ | several | - | - | -
b4007_RNA_4_modif_1 | MeT_16S_1516 + amet + b4007_RNA_4 ⇌ b4007_RNA_4_MeT_16S_1516 | several | - | - | -
b4007_RNA_4_modif_2 | b4007_RNA_4_MeT_16S_1516 → MeT_16S_1516_inact + S-Adenosyl-L-homocysteine + b4007_RNA_5 + H+ | several | - | - | -
b2591_RNA_3_modif_1 | YggJ_mono + amet + b2591_RNA_3 ⇌ b2591_RNA_3_YggJ_mono | several | - | - | -
b2591_RNA_3_modif_2 | b2591_RNA_3_YggJ_mono → YggJ_mono_inact + S-Adenosyl-L-homocysteine + b2591_RNA_4 + H+ | several | - | - | -
b2591_v1_RNA_3_modif_1 | YggJ_mono + amet + b2591_v1_RNA_3 ⇌ b2591_v1_RNA_3_YggJ_mono | several | - | - | -
b2591_v1_RNA_3_modif_2 | b2591_v1_RNA_3_YggJ_mono → YggJ_mono_inact + S-Adenosyl-L-homocysteine + b2591_v1_RNA_4 + H+ | several | - | - | -
b3278_RNA_3_modif_1 | YggJ_mono + amet + b3278_RNA_3 ⇌ b3278_RNA_3_YggJ_mono | several | - | - | -
b3278_RNA_3_modif_2 | b3278_RNA_3_YggJ_mono → YggJ_mono_inact + S-Adenosyl-L-homocysteine + b3278_RNA_4 + H+ | several | - | - | -
b3278_v1_RNA_3_modif_1 | YggJ_mono + amet + b3278_v1_RNA_3 ⇌ b3278_v1_RNA_3_YggJ_mono | several | - | - | -
b3278_v1_RNA_3_modif_2 | b3278_v1_RNA_3_YggJ_mono → YggJ_mono_inact + S-Adenosyl-L-homocysteine + b3278_v1_RNA_4 + H+ | several | - | - | -
b3756_RNA_3_modif_1 | YggJ_mono + amet + b3756_RNA_3 ⇌ b3756_RNA_3_YggJ_mono | several | - | - | -
b3756_RNA_3_modif_2 | b3756_RNA_3_YggJ_mono → YggJ_mono_inact + S-Adenosyl-L-homocysteine + b3756_RNA_4 + H+ | several | - | - | -
b3756_v1_RNA_3_modif_1 | YggJ_mono + amet + b3756_v1_RNA_3 ⇌ b3756_v1_RNA_3_YggJ_mono | several | - | - | -
b3756_v1_RNA_3_modif_2 | b3756_v1_RNA_3_YggJ_mono → YggJ_mono_inact + S-Adenosyl-L-homocysteine + b3756_v1_RNA_4 + H+ | several | - | - | -
b3851_RNA_3_modif_1 | YggJ_mono + amet + b3851_RNA_3 ⇌ b3851_RNA_3_YggJ_mono | several | - | - | -
b3851_RNA_3_modif_2 | b3851_RNA_3_YggJ_mono → YggJ_mono_inact + S-Adenosyl-L-homocysteine + b3851_RNA_4 + H+ | several | - | - | -
b3968_RNA_3_modif_1 | YggJ_mono + amet + b3968_RNA_3 ⇌ b3968_RNA_3_YggJ_mono | several | - | - | -
b3968_RNA_3_modif_2 | b3968_RNA_3_YggJ_mono → YggJ_mono_inact + S-Adenosyl-L-homocysteine + b3968_RNA_4 + H+ | several | - | - | -
b3968_v1_RNA_3_modif_1 | YggJ_mono + amet + b3968_v1_RNA_3 ⇌ b3968_v1_RNA_3_YggJ_mono | several | - | - | -
b3968_v1_RNA_3_modif_2 | b3968_v1_RNA_3_YggJ_mono → YggJ_mono_inact + S-Adenosyl-L-homocysteine + b3968_v1_RNA_4 + H+ | several | - | - | -
b4007_RNA_3_modif_1 | YggJ_mono + amet + b4007_RNA_3 ⇌ b4007_RNA_3_YggJ_mono | several | - | - | -
b4007_RNA_3_modif_2 | b4007_RNA_3_YggJ_mono → YggJ_mono_inact + S-Adenosyl-L-homocysteine + b4007_RNA_4 + H+ | several | - | - | -
b2591_RNA_2_modif_1 | MeT_16S_1407 + amet + b2591_RNA_2 ⇌ b2591_RNA_2_MeT_16S_1407 | several | - | - | -
b2591_RNA_2_modif_2 | b2591_RNA_2_MeT_16S_1407 → MeT_16S_1407_inact + S-Adenosyl-L-homocysteine + b2591_RNA_3 + H+ | several | - | - | -
b2591_v1_RNA_2_modif_1 | MeT_16S_1407 + amet + b2591_v1_RNA_2 ⇌ b2591_v1_RNA_2_MeT_16S_1407 | several | - | - | -
b2591_v1_RNA_2_modif_2 | b2591_v1_RNA_2_MeT_16S_1407 → MeT_16S_1407_inact + S-Adenosyl-L-homocysteine + b2591_v1_RNA_3 + H+ | several | - | - | -
b3278_RNA_2_modif_1 | MeT_16S_1407 + amet + b3278_RNA_2 ⇌ b3278_RNA_2_MeT_16S_1407 | several | - | - | -
b3278_RNA_2_modif_2 | b3278_RNA_2_MeT_16S_1407 → MeT_16S_1407_inact + S-Adenosyl-L-homocysteine + b3278_RNA_3 + H+ | several | - | - | -
b3278_v1_RNA_2_modif_1 | MeT_16S_1407 + amet + b3278_v1_RNA_2 ⇌ b3278_v1_RNA_2_MeT_16S_1407 | several | - | - | -
b3278_v1_RNA_2_modif_2 | b3278_v1_RNA_2_MeT_16S_1407 → MeT_16S_1407_inact + S-Adenosyl-L-homocysteine + b3278_v1_RNA_3 + H+ | several | - | - | -
b3756_RNA_2_modif_1 | MeT_16S_1407 + amet + b3756_RNA_2 ⇌ b3756_RNA_2_MeT_16S_1407 | several | - | - | -
b3756_RNA_2_modif_2 | b3756_RNA_2_MeT_16S_1407 → MeT_16S_1407_inact + S-Adenosyl-L-homocysteine + b3756_RNA_3 + H+ | several | - | - | -
b3756_v1_RNA_2_modif_1 | MeT_16S_1407 + amet + b3756_v1_RNA_2 ⇌ b3756_v1_RNA_2_MeT_16S_1407 | several | - | - | -
b3756_v1_RNA_2_modif_2 | b3756_v1_RNA_2_MeT_16S_1407 → MeT_16S_1407_inact + S-Adenosyl-L-homocysteine + b3756_v1_RNA_3 + H+ | several | - | - | -
b3851_RNA_2_modif_1 | MeT_16S_1407 + amet + b3851_RNA_2 ⇌ b3851_RNA_2_MeT_16S_1407 | several | - | - | -
b3851_RNA_2_modif_2 | b3851_RNA_2_MeT_16S_1407 → MeT_16S_1407_inact + S-Adenosyl-L-homocysteine + b3851_RNA_3 + H+ | several | - | - | -
b3968_RNA_2_modif_1 | MeT_16S_1407 + amet + b3968_RNA_2 ⇌ b3968_RNA_2_MeT_16S_1407 | several | - | - | -
b3968_RNA_2_modif_2 | b3968_RNA_2_MeT_16S_1407 → MeT_16S_1407_inact + S-Adenosyl-L-homocysteine + b3968_RNA_3 + H+ | several | - | - | -
b3968_v1_RNA_2_modif_1 | MeT_16S_1407 + amet + b3968_v1_RNA_2 ⇌ b3968_v1_RNA_2_MeT_16S_1407 | several | - | - | -
b3968_v1_RNA_2_modif_2 | b3968_v1_RNA_2_MeT_16S_1407 → MeT_16S_1407_inact + S-Adenosyl-L-homocysteine + b3968_v1_RNA_3 + H+ | several | - | - | -
b4007_RNA_2_modif_1 | MeT_16S_1407 + amet + b4007_RNA_2 ⇌ b4007_RNA_2_MeT_16S_1407 | several | - | - | -
b4007_RNA_2_modif_2 | b4007_RNA_2_MeT_16S_1407 → MeT_16S_1407_inact + S-Adenosyl-L-homocysteine + b4007_RNA_3 + H+ | several | - | - | -
b2591_RNA_1_modif_1 | MeT_16S_1402 + 2 amet + b2591_RNA_1 ⇌ b2591_RNA_1_MeT_16S_1402 | several | - | - | -
b2591_RNA_1_modif_2 | b2591_RNA_1_MeT_16S_1402 → MeT_16S_1402_inact + 2 S-Adenosyl-L-homocysteine + b2591_RNA_2 + 2 H+ | several | - | - | -
b2591_v1_RNA_1_modif_1 | MeT_16S_1402 + 2 amet + b2591_v1_RNA_1 ⇌ b2591_v1_RNA_1_MeT_16S_1402 | several | - | - | -
b2591_v1_RNA_1_modif_2 | b2591_v1_RNA_1_MeT_16S_1402 → MeT_16S_1402_inact + 2 S-Adenosyl-L-homocysteine + b2591_v1_RNA_2 + 2 H+ | several | - | - | -
b3278_RNA_1_modif_1 | MeT_16S_1402 + 2 amet + b3278_RNA_1 ⇌ b3278_RNA_1_MeT_16S_1402 | several | - | - | -
b3278_RNA_1_modif_2 | b3278_RNA_1_MeT_16S_1402 → MeT_16S_1402_inact + 2 S-Adenosyl-L-homocysteine + b3278_RNA_2 + 2 H+ | several | - | - | -
b3278_v1_RNA_1_modif_1 | MeT_16S_1402 + 2 amet + b3278_v1_RNA_1 ⇌ b3278_v1_RNA_1_MeT_16S_1402 | several | - | - | -
b3278_v1_RNA_1_modif_2 | b3278_v1_RNA_1_MeT_16S_1402 → MeT_16S_1402_inact + 2 S-Adenosyl-L-homocysteine + b3278_v1_RNA_2 + 2 H+ | several | - | - | -
b3756_RNA_1_modif_1 | MeT_16S_1402 + 2 amet + b3756_RNA_1 ⇌ b3756_RNA_1_MeT_16S_1402 | several | - | - | -
b3756_RNA_1_modif_2 | b3756_RNA_1_MeT_16S_1402 → MeT_16S_1402_inact + 2 S-Adenosyl-L-homocysteine + b3756_RNA_2 + 2 H+ | several | - | - | -
b3756_v1_RNA_1_modif_1 | MeT_16S_1402 + 2 amet + b3756_v1_RNA_1 ⇌ b3756_v1_RNA_1_MeT_16S_1402 | several | - | - | -
b3756_v1_RNA_1_modif_2 | b3756_v1_RNA_1_MeT_16S_1402 → MeT_16S_1402_inact + 2 S-Adenosyl-L-homocysteine + b3756_v1_RNA_2 + 2 H+ | several | - | - | -
b3851_RNA_1_modif_1 | MeT_16S_1402 + 2 amet + b3851_RNA_1 ⇌ b3851_RNA_1_MeT_16S_1402 | several | - | - | -
b3851_RNA_1_modif_2 | b3851_RNA_1_MeT_16S_1402 → MeT_16S_1402_inact + 2 S-Adenosyl-L-homocysteine + b3851_RNA_2 + 2 H+ | several | - | - | -
b3968_RNA_1_modif_1 | MeT_16S_1402 + 2 amet + b3968_RNA_1 ⇌ b3968_RNA_1_MeT_16S_1402 | several | - | - | -
b3968_RNA_1_modif_2 | b3968_RNA_1_MeT_16S_1402 → MeT_16S_1402_inact + 2 S-Adenosyl-L-homocysteine + b3968_RNA_2 + 2 H+ | several | - | - | -
b3968_v1_RNA_1_modif_1 | MeT_16S_1402 + 2 amet + b3968_v1_RNA_1 ⇌ b3968_v1_RNA_1_MeT_16S_1402 | several | - | - | -
b3968_v1_RNA_1_modif_2 | b3968_v1_RNA_1_MeT_16S_1402 → MeT_16S_1402_inact + 2 S-Adenosyl-L-homocysteine + b3968_v1_RNA_2 + 2 H+ | several | - | - | -
b4007_RNA_1_modif_1 | MeT_16S_1402 + 2 amet + b4007_RNA_1 ⇌ b4007_RNA_1_MeT_16S_1402 | several | - | - | -
b4007_RNA_1_modif_2 | b4007_RNA_1_MeT_16S_1402 → MeT_16S_1402_inact + 2 S-Adenosyl-L-homocysteine + b4007_RNA_2 + 2 H+ | several | - | - | -
b2591_RNA_modif_1 | RsmC_mono + amet + b2591_RNA ⇌ b2591_RNA_RsmC_mono | several | - | - | -
b2591_RNA_modif_2 | b2591_RNA_RsmC_mono → RsmC_mono_inact + S-Adenosyl-L-homocysteine + b2591_RNA_1 + H+ | several | - | - | -
b2591_v1_RNA_modif_1 | RsmC_mono + amet + b2591_v1_RNA ⇌ b2591_v1_RNA_RsmC_mono | several | - | - | -
b2591_v1_RNA_modif_2 | b2591_v1_RNA_RsmC_mono → RsmC_mono_inact + S-Adenosyl-L-homocysteine + b2591_v1_RNA_1 + H+ | several | - | - | -
b3278_RNA_modif_1 | RsmC_mono + amet + b3278_RNA ⇌ b3278_RNA_RsmC_mono | several | - | - | -
b3278_RNA_modif_2 | b3278_RNA_RsmC_mono → RsmC_mono_inact + S-Adenosyl-L-homocysteine + b3278_RNA_1 + H+ | several | - | - | -
b3278_v1_RNA_modif_1 | RsmC_mono + amet + b3278_v1_RNA ⇌ b3278_v1_RNA_RsmC_mono | several | - | - | -
b3278_v1_RNA_modif_2 | b3278_v1_RNA_RsmC_mono → RsmC_mono_inact + S-Adenosyl-L-homocysteine + b3278_v1_RNA_1 + H+ | several | - | - | -
b3756_RNA_modif_1 | RsmC_mono + amet + b3756_RNA ⇌ b3756_RNA_RsmC_mono | several | - | - | -
b3756_RNA_modif_2 | b3756_RNA_RsmC_mono → RsmC_mono_inact + S-Adenosyl-L-homocysteine + b3756_RNA_1 + H+ | several | - | - | -
b3756_v1_RNA_modif_1 | RsmC_mono + amet + b3756_v1_RNA ⇌ b3756_v1_RNA_RsmC_mono | several | - | - | -
b3756_v1_RNA_modif_2 | b3756_v1_RNA_RsmC_mono → RsmC_mono_inact + S-Adenosyl-L-homocysteine + b3756_v1_RNA_1 + H+ | several | - | - | -
b3851_RNA_modif_1 | RsmC_mono + amet + b3851_RNA ⇌ b3851_RNA_RsmC_mono | several | - | - | -
b3851_RNA_modif_2 | b3851_RNA_RsmC_mono → RsmC_mono_inact + S-Adenosyl-L-homocysteine + b3851_RNA_1 + H+ | several | - | - | -
b3968_RNA_modif_1 | RsmC_mono + amet + b3968_RNA ⇌ b3968_RNA_RsmC_mono | several | - | - | -
b3968_RNA_modif_2 | b3968_RNA_RsmC_mono → RsmC_mono_inact + S-Adenosyl-L-homocysteine + b3968_RNA_1 + H+ | several | - | - | -
b3968_v1_RNA_modif_1 | RsmC_mono + amet + b3968_v1_RNA ⇌ b3968_v1_RNA_RsmC_mono | several | - | - | -
b3968_v1_RNA_modif_2 | b3968_v1_RNA_RsmC_mono → RsmC_mono_inact + S-Adenosyl-L-homocysteine + b3968_v1_RNA_1 + H+ | several | - | - | -
b4007_RNA_modif_1 | RsmC_mono + amet + b4007_RNA ⇌ b4007_RNA_RsmC_mono | several | - | - | -
b4007_RNA_modif_2 | b4007_RNA_RsmC_mono → RsmC_mono_inact + S-Adenosyl-L-homocysteine + b4007_RNA_1 + H+ | several | - | - | -
b0204_v1_RNA_modif_1 | MeT_23S_1618 + amet + b0204_v1_RNA ⇌ b0204_v1_RNA_MeT_23S_1618 | several | - | - | -
b0204_v1_RNA_modif_2 | b0204_v1_RNA_MeT_23S_1618 → MeT_23S_1618_inact + S-Adenosyl-L-homocysteine + b0204_v1_RNA_1 + H+ | several | - | - | -
MeT_23S_1618_RECYCL | MeT_23S_1618_inact → MeT_23S_1618 | several | - | - | -
b0204_RNA_modif_1 | MeT_23S_1618 + amet + b0204_RNA ⇌ b0204_RNA_MeT_23S_1618 | several | - | - | -
b0204_RNA_modif_2 | b0204_RNA_MeT_23S_1618 → MeT_23S_1618_inact + S-Adenosyl-L-homocysteine + b0204_RNA_1 + H+ | several | - | - | -
b0204_RNA_1_modif_1 | MeT_23S_1835 + amet + b0204_RNA_1 ⇌ b0204_RNA_1_MeT_23S_1835 | several | - | - | -
b0204_RNA_1_modif_2 | b0204_RNA_1_MeT_23S_1835 → MeT_23S_1835_inact + S-Adenosyl-L-homocysteine + b0204_RNA_2 + H+ | several | - | - | -
MeT_23S_1835_RECYCL | MeT_23S_1835_inact → MeT_23S_1835 | several | - | - | -
b0204_v1_RNA_1_modif_1 | MeT_23S_1835 + amet + b0204_v1_RNA_1 ⇌ b0204_v1_RNA_1_MeT_23S_1835 | several | - | - | -
b0204_v1_RNA_1_modif_2 | b0204_v1_RNA_1_MeT_23S_1835 → MeT_23S_1835_inact + S-Adenosyl-L-homocysteine + b0204_v1_RNA_2 + H+ | several | - | - | -
b0204_v1_RNA_2_modif_1 | RluD_mono + b0204_v1_RNA_2 ⇌ b0204_v1_RNA_2_RluD_mono | several | - | - | -
b0204_v1_RNA_2_modif_2 | b0204_v1_RNA_2_RluD_mono → RluD_mono_inact + b0204_v1_RNA_3 | several | - | - | -
RluD_mono_RECYCL | RluD_mono_inact → RluD_mono | several | - | - | -
b0204_RNA_2_modif_1 | RluD_mono + b0204_RNA_2 ⇌ b0204_RNA_2_RluD_mono | several | - | - | -
b0204_RNA_2_modif_2 | b0204_RNA_2_RluD_mono → RluD_mono_inact + b0204_RNA_3 | several | - | - | -
b0204_RNA_3_modif_1 | RluD_mono + amet + b0204_RNA_3 ⇌ b0204_RNA_3_RluD_mono | several | - | - | -
b0204_RNA_3_modif_2 | b0204_RNA_3_RluD_mono → RluD_mono_inact + S-Adenosyl-L-homocysteine + b0204_RNA_4 + H+ | several | - | - | -
b0204_RNA_4_modif_1 | RluD_mono + b0204_RNA_4 ⇌ b0204_RNA_4_RluD_mono | several | - | - | -
b0204_RNA_4_modif_2 | b0204_RNA_4_RluD_mono → RluD_mono_inact + b0204_RNA_5 | several | - | - | -
b0204_v1_RNA_3_modif_1 | RluD_mono + amet + b0204_v1_RNA_3 ⇌ b0204_v1_RNA_3_RluD_mono | several | - | - | -
b0204_v1_RNA_3_modif_2 | b0204_v1_RNA_3_RluD_mono → RluD_mono_inact + S-Adenosyl-L-homocysteine + b0204_v1_RNA_4 + H+ | several | - | - | -
b0204_v1_RNA_4_modif_1 | RluD_mono + b0204_v1_RNA_4 ⇌ b0204_v1_RNA_4_RluD_mono | several | - | - | -
b0204_v1_RNA_4_modif_2 | b0204_v1_RNA_4_RluD_mono → RluD_mono_inact + b0204_v1_RNA_5 | several | - | - | -
b2589_RNA_2_modif_1 | RluD_mono + b2589_RNA_2 ⇌ b2589_RNA_2_RluD_mono | several | - | - | -
b2589_RNA_2_modif_2 | b2589_RNA_2_RluD_mono → RluD_mono_inact + b2589_RNA_3 | several | - | - | -
b2589_RNA_3_modif_1 | RluD_mono + amet + b2589_RNA_3 ⇌ b2589_RNA_3_RluD_mono | several | - | - | -
b2589_RNA_3_modif_2 | b2589_RNA_3_RluD_mono → RluD_mono_inact + S-Adenosyl-L-homocysteine + b2589_RNA_4 + H+ | several | - | - | -
b2589_RNA_4_modif_1 | RluD_mono + b2589_RNA_4 ⇌ b2589_RNA_4_RluD_mono | several | - | - | -
b2589_RNA_4_modif_2 | b2589_RNA_4_RluD_mono → RluD_mono_inact + b2589_RNA_5 | several | - | - | -
b2589_v1_RNA_2_modif_1 | RluD_mono + b2589_v1_RNA_2 ⇌ b2589_v1_RNA_2_RluD_mono | several | - | - | -
b2589_v1_RNA_2_modif_2 | b2589_v1_RNA_2_RluD_mono → RluD_mono_inact + b2589_v1_RNA_3 | several | - | - | -
b2589_v1_RNA_3_modif_1 | RluD_mono + amet + b2589_v1_RNA_3 ⇌ b2589_v1_RNA_3_RluD_mono | several | - | - | -
b2589_v1_RNA_3_modif_2 | b2589_v1_RNA_3_RluD_mono → RluD_mono_inact + S-Adenosyl-L-homocysteine + b2589_v1_RNA_4 + H+ | several | - | - | -
b2589_v1_RNA_4_modif_1 | RluD_mono + b2589_v1_RNA_4 ⇌ b2589_v1_RNA_4_RluD_mono | several | - | - | -
b2589_v1_RNA_4_modif_2 | b2589_v1_RNA_4_RluD_mono → RluD_mono_inact + b2589_v1_RNA_5 | several | - | - | -
b3275_RNA_2_modif_1 | RluD_mono + b3275_RNA_2 ⇌ b3275_RNA_2_RluD_mono | several | - | - | -
b3275_RNA_2_modif_2 | b3275_RNA_2_RluD_mono → RluD_mono_inact + b3275_RNA_3 | several | - | - | -
b3275_RNA_3_modif_1 | RluD_mono + amet + b3275_RNA_3 ⇌ b3275_RNA_3_RluD_mono | several | - | - | -
b3275_RNA_3_modif_2 | b3275_RNA_3_RluD_mono → RluD_mono_inact + S-Adenosyl-L-homocysteine + b3275_RNA_4 + H+ | several | - | - | -
b3275_RNA_4_modif_1 | RluD_mono + b3275_RNA_4 ⇌ b3275_RNA_4_RluD_mono | several | - | - | -
b3275_RNA_4_modif_2 | b3275_RNA_4_RluD_mono → RluD_mono_inact + b3275_RNA_5 | several | - | - | -
b3275_v1_RNA_2_modif_1 | RluD_mono + b3275_v1_RNA_2 ⇌ b3275_v1_RNA_2_RluD_mono | several | - | - | -
b3275_v1_RNA_2_modif_2 | b3275_v1_RNA_2_RluD_mono → RluD_mono_inact + b3275_v1_RNA_3 | several | - | - | -
b3275_v1_RNA_3_modif_1 | RluD_mono + amet + b3275_v1_RNA_3 ⇌ b3275_v1_RNA_3_RluD_mono | several | - | - | -
b3275_v1_RNA_3_modif_2 | b3275_v1_RNA_3_RluD_mono → RluD_mono_inact + S-Adenosyl-L-homocysteine + b3275_v1_RNA_4 + H+ | several | - | - | -
b3275_v1_RNA_4_modif_1 | RluD_mono + b3275_v1_RNA_4 ⇌ b3275_v1_RNA_4_RluD_mono | several | - | - | -
b3275_v1_RNA_4_modif_2 | b3275_v1_RNA_4_RluD_mono → RluD_mono_inact + b3275_v1_RNA_5 | several | - | - | -
b3758_RNA_2_modif_1 | RluD_mono + b3758_RNA_2 ⇌ b3758_RNA_2_RluD_mono | several | - | - | -
b3758_RNA_2_modif_2 | b3758_RNA_2_RluD_mono → RluD_mono_inact + b3758_RNA_3 | several | - | - | -
b3758_RNA_3_modif_1 | RluD_mono + amet + b3758_RNA_3 ⇌ b3758_RNA_3_RluD_mono | several | - | - | -
b3758_RNA_3_modif_2 | b3758_RNA_3_RluD_mono → RluD_mono_inact + S-Adenosyl-L-homocysteine + b3758_RNA_4 + H+ | several | - | - | -
b3758_RNA_4_modif_1 | RluD_mono + b3758_RNA_4 ⇌ b3758_RNA_4_RluD_mono | several | - | - | -
b3758_RNA_4_modif_2 | b3758_RNA_4_RluD_mono → RluD_mono_inact + b3758_RNA_5 | several | - | - | -
b3758_v1_RNA_2_modif_1 | RluD_mono + b3758_v1_RNA_2 ⇌ b3758_v1_RNA_2_RluD_mono | several | - | - | -
b3758_v1_RNA_2_modif_2 | b3758_v1_RNA_2_RluD_mono → RluD_mono_inact + b3758_v1_RNA_3 | several | - | - | -
b3758_v1_RNA_3_modif_1 | RluD_mono + amet + b3758_v1_RNA_3 ⇌ b3758_v1_RNA_3_RluD_mono | several | - | - | -
b3758_v1_RNA_3_modif_2 | b3758_v1_RNA_3_RluD_mono → RluD_mono_inact + S-Adenosyl-L-homocysteine + b3758_v1_RNA_4 + H+ | several | - | - | -
b3758_v1_RNA_4_modif_1 | RluD_mono + b3758_v1_RNA_4 ⇌ b3758_v1_RNA_4_RluD_mono | several | - | - | -
b3758_v1_RNA_4_modif_2 | b3758_v1_RNA_4_RluD_mono → RluD_mono_inact + b3758_v1_RNA_5 | several | - | - | -
b3854_RNA_2_modif_1 | RluD_mono + b3854_RNA_2 ⇌ b3854_RNA_2_RluD_mono | several | - | - | -
b3854_RNA_2_modif_2 | b3854_RNA_2_RluD_mono → RluD_mono_inact + b3854_RNA_3 | several | - | - | -
b3854_RNA_3_modif_1 | RluD_mono + amet + b3854_RNA_3 ⇌ b3854_RNA_3_RluD_mono | several | - | - | -
b3854_RNA_3_modif_2 | b3854_RNA_3_RluD_mono → RluD_mono_inact + S-Adenosyl-L-homocysteine + b3854_RNA_4 + H+ | several | - | - | -
b3854_RNA_4_modif_1 | RluD_mono + b3854_RNA_4 ⇌ b3854_RNA_4_RluD_mono | several | - | - | -
b3854_RNA_4_modif_2 | b3854_RNA_4_RluD_mono → RluD_mono_inact + b3854_RNA_5 | several | - | - | -
b3970_RNA_2_modif_1 | RluD_mono + b3970_RNA_2 ⇌ b3970_RNA_2_RluD_mono | several | - | - | -
b3970_RNA_2_modif_2 | b3970_RNA_2_RluD_mono → RluD_mono_inact + b3970_RNA_3 | several | - | - | -
b3970_RNA_3_modif_1 | RluD_mono + amet + b3970_RNA_3 ⇌ b3970_RNA_3_RluD_mono | several | - | - | -
b3970_RNA_3_modif_2 | b3970_RNA_3_RluD_mono → RluD_mono_inact + S-Adenosyl-L-homocysteine + b3970_RNA_4 + H+ | several | - | - | -
b3970_RNA_4_modif_1 | RluD_mono + b3970_RNA_4 ⇌ b3970_RNA_4_RluD_mono | several | - | - | -
b3970_RNA_4_modif_2 | b3970_RNA_4_RluD_mono → RluD_mono_inact + b3970_RNA_5 | several | - | - | -
b3970_v1_RNA_2_modif_1 | RluD_mono + b3970_v1_RNA_2 ⇌ b3970_v1_RNA_2_RluD_mono | several | - | - | -
b3970_v1_RNA_2_modif_2 | b3970_v1_RNA_2_RluD_mono → RluD_mono_inact + b3970_v1_RNA_3 | several | - | - | -
b3970_v1_RNA_3_modif_1 | RluD_mono + amet + b3970_v1_RNA_3 ⇌ b3970_v1_RNA_3_RluD_mono | several | - | - | -
b3970_v1_RNA_3_modif_2 | b3970_v1_RNA_3_RluD_mono → RluD_mono_inact + S-Adenosyl-L-homocysteine + b3970_v1_RNA_4 + H+ | several | - | - | -
b3970_v1_RNA_4_modif_1 | RluD_mono + b3970_v1_RNA_4 ⇌ b3970_v1_RNA_4_RluD_mono | several | - | - | -
b3970_v1_RNA_4_modif_2 | b3970_v1_RNA_4_RluD_mono → RluD_mono_inact + b3970_v1_RNA_5 | several | - | - | -
b4009_RNA_2_modif_1 | RluD_mono + b4009_RNA_2 ⇌ b4009_RNA_2_RluD_mono | several | - | - | -
b4009_RNA_2_modif_2 | b4009_RNA_2_RluD_mono → RluD_mono_inact + b4009_RNA_3 | several | - | - | -
b4009_RNA_3_modif_1 | RluD_mono + amet + b4009_RNA_3 ⇌ b4009_RNA_3_RluD_mono | several | - | - | -
b4009_RNA_3_modif_2 | b4009_RNA_3_RluD_mono → RluD_mono_inact + S-Adenosyl-L-homocysteine + b4009_RNA_4 + H+ | several | - | - | -
b4009_RNA_4_modif_1 | RluD_mono + b4009_RNA_4 ⇌ b4009_RNA_4_RluD_mono | several | - | - | -
b4009_RNA_4_modif_2 | b4009_RNA_4_RluD_mono → RluD_mono_inact + b4009_RNA_5 | several | - | - | -
b2589_RNA_1_modif_1 | MeT_23S_1835 + amet + b2589_RNA_1 ⇌ b2589_RNA_1_MeT_23S_1835 | several | - | - | -
b2589_RNA_1_modif_2 | b2589_RNA_1_MeT_23S_1835 → MeT_23S_1835_inact + S-Adenosyl-L-homocysteine + b2589_RNA_2 + H+ | several | - | - | -
b2589_v1_RNA_1_modif_1 | MeT_23S_1835 + amet + b2589_v1_RNA_1 ⇌ b2589_v1_RNA_1_MeT_23S_1835 | several | - | - | -
b2589_v1_RNA_1_modif_2 | b2589_v1_RNA_1_MeT_23S_1835 → MeT_23S_1835_inact + S-Adenosyl-L-homocysteine + b2589_v1_RNA_2 + H+ | several | - | - | -
b3275_RNA_1_modif_1 | MeT_23S_1835 + amet + b3275_RNA_1 ⇌ b3275_RNA_1_MeT_23S_1835 | several | - | - | -
b3275_RNA_1_modif_2 | b3275_RNA_1_MeT_23S_1835 → MeT_23S_1835_inact + S-Adenosyl-L-homocysteine + b3275_RNA_2 + H+ | several | - | - | -
b3275_v1_RNA_1_modif_1 | MeT_23S_1835 + amet + b3275_v1_RNA_1 ⇌ b3275_v1_RNA_1_MeT_23S_1835 | several | - | - | -
b3275_v1_RNA_1_modif_2 | b3275_v1_RNA_1_MeT_23S_1835 → MeT_23S_1835_inact + S-Adenosyl-L-homocysteine + b3275_v1_RNA_2 + H+ | several | - | - | -
b3758_RNA_1_modif_1 | MeT_23S_1835 + amet + b3758_RNA_1 ⇌ b3758_RNA_1_MeT_23S_1835 | several | - | - | -
b3758_RNA_1_modif_2 | b3758_RNA_1_MeT_23S_1835 → MeT_23S_1835_inact + S-Adenosyl-L-homocysteine + b3758_RNA_2 + H+ | several | - | - | -
b3758_v1_RNA_1_modif_1 | MeT_23S_1835 + amet + b3758_v1_RNA_1 ⇌ b3758_v1_RNA_1_MeT_23S_1835 | several | - | - | -
b3758_v1_RNA_1_modif_2 | b3758_v1_RNA_1_MeT_23S_1835 → MeT_23S_1835_inact + S-Adenosyl-L-homocysteine + b3758_v1_RNA_2 + H+ | several | - | - | -
b3854_RNA_1_modif_1 | MeT_23S_1835 + amet + b3854_RNA_1 ⇌ b3854_RNA_1_MeT_23S_1835 | several | - | - | -
b3854_RNA_1_modif_2 | b3854_RNA_1_MeT_23S_1835 → MeT_23S_1835_inact + S-Adenosyl-L-homocysteine + b3854_RNA_2 + H+ | several | - | - | -
b3970_RNA_1_modif_1 | MeT_23S_1835 + amet + b3970_RNA_1 ⇌ b3970_RNA_1_MeT_23S_1835 | several | - | - | -
b3970_RNA_1_modif_2 | b3970_RNA_1_MeT_23S_1835 → MeT_23S_1835_inact + S-Adenosyl-L-homocysteine + b3970_RNA_2 + H+ | several | - | - | -
b3970_v1_RNA_1_modif_1 | MeT_23S_1835 + amet + b3970_v1_RNA_1 ⇌ b3970_v1_RNA_1_MeT_23S_1835 | several | - | - | -
b3970_v1_RNA_1_modif_2 | b3970_v1_RNA_1_MeT_23S_1835 → MeT_23S_1835_inact + S-Adenosyl-L-homocysteine + b3970_v1_RNA_2 + H+ | several | - | - | -
b4009_RNA_1_modif_1 | MeT_23S_1835 + amet + b4009_RNA_1 ⇌ b4009_RNA_1_MeT_23S_1835 | several | - | - | -
b4009_RNA_1_modif_2 | b4009_RNA_1_MeT_23S_1835 → MeT_23S_1835_inact + S-Adenosyl-L-homocysteine + b4009_RNA_2 + H+ | several | - | - | -
b2589_RNA_modif_1 | MeT_23S_1618 + amet + b2589_RNA ⇌ b2589_RNA_MeT_23S_1618 | several | - | - | -
b2589_RNA_modif_2 | b2589_RNA_MeT_23S_1618 → MeT_23S_1618_inact + S-Adenosyl-L-homocysteine + b2589_RNA_1 + H+ | several | - | - | -
b2589_v1_RNA_modif_1 | MeT_23S_1618 + amet + b2589_v1_RNA ⇌ b2589_v1_RNA_MeT_23S_1618 | several | - | - | -
b2589_v1_RNA_modif_2 | b2589_v1_RNA_MeT_23S_1618 → MeT_23S_1618_inact + S-Adenosyl-L-homocysteine + b2589_v1_RNA_1 + H+ | several | - | - | -
b3275_RNA_modif_1 | MeT_23S_1618 + amet + b3275_RNA ⇌ b3275_RNA_MeT_23S_1618 | several | - | - | -
b3275_RNA_modif_2 | b3275_RNA_MeT_23S_1618 → MeT_23S_1618_inact + S-Adenosyl-L-homocysteine + b3275_RNA_1 + H+ | several | - | - | -
b3275_v1_RNA_modif_1 | MeT_23S_1618 + amet + b3275_v1_RNA ⇌ b3275_v1_RNA_MeT_23S_1618 | several | - | - | -
b3275_v1_RNA_modif_2 | b3275_v1_RNA_MeT_23S_1618 → MeT_23S_1618_inact + S-Adenosyl-L-homocysteine + b3275_v1_RNA_1 + H+ | several | - | - | -
b3758_RNA_modif_1 | MeT_23S_1618 + amet + b3758_RNA ⇌ b3758_RNA_MeT_23S_1618 | several | - | - | -
b3758_RNA_modif_2 | b3758_RNA_MeT_23S_1618 → MeT_23S_1618_inact + S-Adenosyl-L-homocysteine + b3758_RNA_1 + H+ | several | - | - | -
b3758_v1_RNA_modif_1 | MeT_23S_1618 + amet + b3758_v1_RNA ⇌ b3758_v1_RNA_MeT_23S_1618 | several | - | - | -
b3758_v1_RNA_modif_2 | b3758_v1_RNA_MeT_23S_1618 → MeT_23S_1618_inact + S-Adenosyl-L-homocysteine + b3758_v1_RNA_1 + H+ | several | - | - | -
b3854_RNA_modif_1 | MeT_23S_1618 + amet + b3854_RNA ⇌ b3854_RNA_MeT_23S_1618 | several | - | - | -
b3854_RNA_modif_2 | b3854_RNA_MeT_23S_1618 → MeT_23S_1618_inact + S-Adenosyl-L-homocysteine + b3854_RNA_1 + H+ | several | - | - | -
b3970_RNA_modif_1 | MeT_23S_1618 + amet + b3970_RNA ⇌ b3970_RNA_MeT_23S_1618 | several | - | - | -
b3970_RNA_modif_2 | b3970_RNA_MeT_23S_1618 → MeT_23S_1618_inact + S-Adenosyl-L-homocysteine + b3970_RNA_1 + H+ | several | - | - | -
b3970_v1_RNA_modif_1 | MeT_23S_1618 + amet + b3970_v1_RNA ⇌ b3970_v1_RNA_MeT_23S_1618 | several | - | - | -
b3970_v1_RNA_modif_2 | b3970_v1_RNA_MeT_23S_1618 → MeT_23S_1618_inact + S-Adenosyl-L-homocysteine + b3970_v1_RNA_1 + H+ | several | - | - | -
b4009_RNA_modif_1 | MeT_23S_1618 + amet + b4009_RNA ⇌ b4009_RNA_MeT_23S_1618 | several | - | - | -
b4009_RNA_modif_2 | b4009_RNA_MeT_23S_1618 → MeT_23S_1618_inact + S-Adenosyl-L-homocysteine + b4009_RNA_1 + H+ | several | - | - | -
rrfHb_RENAME | b0205_v1_RNA → rrfH | several | - | - | -
5S_rRNA_FORM8 | rrfH → 5S_rRNA | several | - | - | -
TU0-1190_cutting_cplx | RNase_E_tetra + RNase_G_dim + RNase_Gen + RNase_III_dim + RNase_P_cplx + RNase_T_dim + RNase_m16 + RNase_m23 + RNase [mitochondrion] + TU0-1190_RNA ⇌ TU0-1190_RNA_cut_cplx | several | - | - | -
TU0-1190_cutting | TU0-1190_RNA_cut_cplx + 391 H2O → RNase_E_tetra_inact + RNase_G_dim_inact + RNase_Gen_inact + RNase_III_dim_inact + RNase_P_cplx_inact + RNase_T_dim_inact + RNase_m16_inact + RNase_m23_inact + RNase_m5_inact + 130 AMP C10H12N5O7P + b0201_RNA + b0202_RNA + b0203_RNA + b0204_RNA + b0205_RNA + 67 CMP C9H12N3O8P + 82 GMP C10H12N5O8P + 391 H+ + Diphosphate + 107 UMP C9H11N2O9P | several | - | - | -
rrfHa_RENAME | b0205_RNA → rrfH | several | - | - | -
TU0-1191_cutting_cplx | RNase_E_tetra + RNase_G_dim + RNase_Gen + RNase_III_dim + RNase_P_cplx + RNase_T_dim + RNase_m16 + RNase_m23 + RNase [mitochondrion] + TU0-1191_RNA ⇌ TU0-1191_RNA_cut_cplx | several | - | - | -
TU0-1191_cutting | TU0-1191_RNA_cut_cplx + 432 H2O → RNase_E_tetra_inact + RNase_G_dim_inact + RNase_Gen_inact + RNase_III_dim_inact + RNase_P_cplx_inact + RNase_T_dim_inact + RNase_m16_inact + RNase_m23_inact + RNase_m5_inact + 144 AMP C10H12N5O7P + b3272_v1_RNA + b3273_v1_RNA + b3274_v1_RNA + b3275_v1_RNA + b3276_v1_RNA + b3277_v1_RNA + b3278_v1_RNA + 71 CMP C9H12N3O8P + 88 GMP C10H12N5O8P + 432 H+ + Diphosphate + 122 UMP C9H11N2O9P | several | - | - | -
rrfFb_RENAME | b3272_v1_RNA → rrfF | several | - | - | -
5S_rRNA_FORM6 | rrfF → 5S_rRNA | several | - | - | -
rrfDb_RENAME | b3274_v1_RNA → rrfD | several | - | - | -
5S_rRNA_FORM4 | rrfD → 5S_rRNA | several | - | - | -
TU0-1192_cutting_cplx | RNase_E_tetra + RNase_G_dim + RNase_Gen + RNase_III_dim + RNase_P_cplx + RNase_T_dim + RNase_m16 + RNase_m23 + RNase [mitochondrion] + TU0-1192_RNA ⇌ TU0-1192_RNA_cut_cplx | several | - | - | -